Metabolic pathways - Streptococcus mutans NN2025 (serotype c) (part 3 of 4)
KEGG pathway smc01100
Organism: Streptococcus mutans NN2025 (serotype c) (Prokaryotes > Bacteria > Bacilli > Streptococcus)
Derived from the reference map by orthology, which does not show that the pathway is active here.

[Further reactions]
2-Hydroxy-5-methyl-cis,cis-muconate <=> 2-Oxo-5-methyl-cis-muconate (R05389, EC 5.3.2.6). Catalysed by 4-oxalocrotonate tautomerase: SmuNN2025_0949.
2-Oxoglutarate <=> L-Glutamate. L-Glutamate + NADP+ + H2O <=> 2-Oxoglutarate + Ammonia + NADPH + H+ (R00248, EC 1.4.1.13, 1.4.1.4). Catalysed by glutamate dehydrogenase (NADP+): SmuNN2025_1111; glutamate synthase (NADPH) large chain: gltA (SmuNN2025_1585); glutamate synthase (NADPH) small chain: gltB (SmuNN2025_1584).
5'-Methylthioadenosine <=> 5-Methylthio-D-ribose. 5'-Methylthioadenosine + H2O <=> Adenine + 5-Methylthio-D-ribose (R01401, EC 3.2.2.9). Catalysed by adenosylhomocysteine nucleosidase: pfs.
5-Oxopentanoate <=> Glutarate. 5-Oxopentanoate + NAD+ + H2O <=> Glutarate + NADH + H+ (R02401, EC 1.2.1.20). Catalysed by succinate-semialdehyde dehydrogenase / glutarate-semialdehyde dehydrogenase: SmuNN2025_1863.
D-Glycerate <=> 2-Phospho-D-glycerate. D-Glycerate + ATP <=> 2-Phospho-D-glycerate + ADP (R08572, EC 2.7.1.165). Catalysed by glycerate 2-kinase: grk (SmuNN2025_0805).
alpha-D-Glucose 6-phosphate <=> beta-D-Glucose 6-phosphate (R02739, EC 5.3.1.9). Catalysed by glucose-6-phosphate isomerase: pgi.
L-Glutamate <=> L-Glutamyl-tRNA(Glu). tRNA(Glu) + L-Glutamate + ATP <=> L-Glutamyl-tRNA(Glu) + Diphosphate + AMP (R05578, EC 6.1.1.24). Catalysed by nondiscriminating glutamyl-tRNA synthetase: gltX (SmuNN2025_1620).
Protoporphyrin <=> Heme. Protoporphyrin + Fe2+ <=> Heme + 2 H+ (R00310, EC 4.98.1.1). Catalysed by protoporphyrin/coproporphyrin ferrochelatase: hemG (SmuNN2025_1805).
2-Phosphoglycolate <=> Glycolate. 2-Phosphoglycolate + H2O <=> Glycolate + Orthophosphate (R01334, EC 3.1.3.18). Catalysed by phosphoglycolate phosphatase: SmuNN2025_0803.
Glycine <=> Ammonia. Glycine + Tetrahydrofolate + NAD+ <=> 5,10-Methylenetetrahydrofolate + Ammonia + CO2 + NADH + H+ (R01221, EC 1.4.1.27). Catalysed by dihydrolipoyl dehydrogenase: adhD (SmuNN2025_0118), pdhD (SmuNN2025_0677).
Uridine <=> alpha-D-Ribose 1-phosphate. Uridine + Orthophosphate <=> Uracil + alpha-D-Ribose 1-phosphate (R01876, EC 2.4.2.2). Catalysed by pyrimidine-nucleoside phosphorylase: pdp (SmuNN2025_0917).
Guanosine <=> alpha-D-Ribose 1-phosphate. Guanosine + Orthophosphate <=> Guanine + alpha-D-Ribose 1-phosphate (R02147, EC 2.4.2.1). Catalysed by purine-nucleoside phosphorylase: punA (SmuNN2025_0824); purine-nucleoside phosphorylase: deoD (SmuNN2025_0826).
5-Amino-6-(5'-phospho-D-ribitylamino)uracil <=> 5-Amino-6-(1-D-ribitylamino)uracil. 5-Amino-6-(5'-phospho-D-ribitylamino)uracil + H2O <=> 5-Amino-6-(1-D-ribitylamino)uracil + Orthophosphate (R07280, EC 3.1.3.104). Catalysed by 5-amino-6-(5-phospho-D-ribitylamino)uracil phosphatase: SmuNN2025_1554.
Riboflavin <=> FMN. ATP + Riboflavin <=> ADP + FMN (R00549, EC 2.7.1.26). Catalysed by riboflavin kinase / FMN adenylyltransferase: SmuNN2025_0900.
FMN <=> FAD. ATP + FMN <=> Diphosphate + FAD (R00161, EC 2.7.7.2). Catalysed by riboflavin kinase / FMN adenylyltransferase: SmuNN2025_0900.
Adenylyl-[sulfur-carrier protein] <=> Thiocarboxy-[sulfur-carrier protein]. [Enzyme]-S-sulfanylcysteine + Adenylyl-[sulfur-carrier protein] + Reduced acceptor <=> AMP + Thiocarboxy-[sulfur-carrier protein] + [Enzyme]-cysteine + Acceptor (R07461, EC 2.8.1.4). Catalysed by tRNA uracil 4-sulfurtransferase: thiI (SmuNN2025_1172).
Coproporphyrin III <=> Fe-coproporphyrin III. Fe-coproporphyrin III + 2 H+ <=> Coproporphyrin III + Fe2+ (R11329, EC 4.99.1.9). Catalysed by protoporphyrin/coproporphyrin ferrochelatase: hemG.
Nicotinate D-ribonucleotide <=> Deamino-NAD+. ATP + Nicotinate D-ribonucleotide <=> Diphosphate + Deamino-NAD+ (R03005, EC 2.7.7.18). Catalysed by nicotinate-nucleotide adenylyltransferase: nadD (SmuNN2025_0339).
Deamino-NAD+ <=> NAD+. ATP + Deamino-NAD+ + Ammonia <=> AMP + Diphosphate + NAD+ (R00189, EC 6.3.1.5). Catalysed by NAD+ synthase: nadE (SmuNN2025_1503).
Oxaloacetate + Propanoyl-CoA <=> 2-Methylcitrate. 2-Methylcitrate + CoA <=> Propanoyl-CoA + Oxaloacetate + H2O (R00931, EC 2.3.3.5). Catalysed by 2-methylcitrate synthase: citZ.
(Z)-But-2-ene-1,2,3-tricarboxylate <=> (2S,3R)-3-Hydroxybutane-1,2,3-tricarboxylate. (2S,3R)-3-Hydroxybutane-1,2,3-tricarboxylate <=> (Z)-But-2-ene-1,2,3-tricarboxylate + H2O (R04425, EC 4.2.1.99). Catalysed by aconitate hydratase A / 2-methylisocitrate dehydratase: citB.
L-Leucine <=> 4-Methyl-2-oxopentanoate. L-Leucine + 2-Oxoglutarate <=> 4-Methyl-2-oxopentanoate + L-Glutamate (R01090, EC 2.6.1.42). Catalysed by branched-chain amino acid aminotransferase: ilvE.
Enzyme N6-(dihydrolipoyl)lysine <=> Enzyme N6-(lipoyl)lysine. Enzyme N6-(dihydrolipoyl)lysine + NAD+ <=> Enzyme N6-(lipoyl)lysine + NADH + H+ (R07618, EC 1.8.1.4). Catalysed by dihydrolipoyl dehydrogenase: adhD, pdhD.
D-Fructose 6-phosphate <=> D-Mannose 6-phosphate. D-Mannose 6-phosphate <=> D-Fructose 6-phosphate (R00772, EC 5.3.1.8). Catalysed by mannose-6-phosphate isomerase: manA (SmuNN2025_0298).
4-(Cytidine 5'-diphospho)-2-C-methyl-D-erythritol <=> 2-Phospho-4-(cytidine 5'-diphospho)-2-C-methyl-D-erythritol. 4-(Cytidine 5'-diphospho)-2-C-methyl-D-erythritol + ATP <=> 2-Phospho-4-(cytidine 5'-diphospho)-2-C-methyl-D-erythritol + ADP (R05634, EC 2.7.1.148). Catalysed by 4-diphosphocytidyl-2-C-methyl-D-erythritol kinase: ipk (SmuNN2025_0162).
Pyruvate <=> L-Alanine. L-Alanine + 2-Oxoglutarate <=> Pyruvate + L-Glutamate (R00258, EC 2.6.1.2). Catalysed by alanine-synthesizing transaminase: yfbQ (SmuNN2025_0309).
Anthraniloyl-CoA <=> 2-Methylquinolin-4-ol. Anthraniloyl-CoA + 2 Malonyl-CoA <=> 2-Methylquinolin-4-ol + 3 CO2 + 3 CoA (R12049, EC 2.3.1.-). Catalysed by acyl carrier protein: acpP (SmuNN2025_0023), acp (SmuNN2025_0380).
Indoleglycerol phosphate <=> Indole. Indoleglycerol phosphate <=> Indole + D-Glyceraldehyde 3-phosphate (R02340, EC 4.2.1.20). Catalysed by tryptophan synthase alpha chain: trpA; tryptophan synthase beta chain: trpB.
5,10-Methylenetetrahydrofolate <=> 5-Methyltetrahydrofolate. 5-Methyltetrahydrofolate + NAD+ <=> 5,10-Methylenetetrahydrofolate + NADH + H+ (R07168, EC 1.5.1.54). Catalysed by methionine synthase / methylenetetrahydrofolate reductase (NADH): SmuNN2025_1142.
2-Oxo-3-hydroxy-4-phosphobutanoate <=> O-Phospho-4-hydroxy-L-threonine. O-Phospho-4-hydroxy-L-threonine + 2-Oxoglutarate <=> 2-Oxo-3-hydroxy-4-phosphobutanoate + L-Glutamate (R05085, EC 2.6.1.52). Catalysed by phosphoserine aminotransferase: serC.
D-Glyceraldehyde 3-phosphate <=> 3-Phospho-D-glycerate. D-Glyceraldehyde 3-phosphate + NADP+ + H2O <=> 3-Phospho-D-glycerate + NADPH + H+ (R01058, EC 1.2.1.9). Catalysed by glyceraldehyde-3-phosphate dehydrogenase (NADP+): gapN (SmuNN2025_1315).
Adenosine <=> Inosine. Adenosine + H2O <=> Inosine + Ammonia (R01560, EC 3.5.4.4). Catalysed by adenosine deaminase: add (SmuNN2025_0764).
Inosine <=> Hypoxanthine. Inosine + Orthophosphate <=> Hypoxanthine + alpha-D-Ribose 1-phosphate (R01863, EC 2.4.2.1). Catalysed by purine-nucleoside phosphorylase: punA; purine-nucleoside phosphorylase: deoD.
Thiamin monophosphate <=> Thiamine. Thiamin monophosphate + H2O <=> Thiamine + Orthophosphate (R02135, EC 3.1.3.100). Catalysed by ribosome biogenesis GTPase / thiamine phosphate phosphatase: SmuNN2025_1599.
Thiamine <=> Thiamin diphosphate. ATP + Thiamine <=> AMP + Thiamin diphosphate (R00619, EC 2.7.6.2). Catalysed by thiamine pyrophosphokinase: SmuNN2025_1597.
L-Threonine <=> 2-Oxobutanoate. L-Threonine <=> 2-Oxobutanoate + Ammonia (R00996, EC 4.3.1.19). Catalysed by threonine dehydratase: ilvA (SmuNN2025_1722).
7,8-Dihydroneopterin 3'-triphosphate <=> 6-Pyruvoyltetrahydropterin. 7,8-Dihydroneopterin 3'-triphosphate <=> 6-Pyruvoyltetrahydropterin + Triphosphate (R04286, EC 4.2.3.12). Catalysed by 6-pyruvoyltetrahydropterin/6-carboxytetrahydropterin synthase: SmuNN2025_1107.
Ammonia <=> L-Glutamine. ATP + L-Glutamate + Ammonia <=> ADP + Orthophosphate + L-Glutamine (R00253, EC 6.3.1.2). Catalysed by glutamine synthetase: glnA (SmuNN2025_1586).
O-Phospho-L-homoserine <=> L-Threonine. O-Phospho-L-homoserine + H2O <=> L-Threonine + Orthophosphate (R01466, EC 4.2.3.1). Catalysed by threonine synthase: thrC (SmuNN2025_0057).
L-Serine <=> Pyruvate. L-Serine <=> Pyruvate + Ammonia (R00220, EC 4.3.1.19). Catalysed by threonine dehydratase: ilvA.
Decaprenol phosphate + UDP-N-acetyl-D-glucosamine <=> GlcNAc-pyrophosphoryldecaprenol. UDP-N-acetyl-D-glucosamine + Decaprenol phosphate <=> UMP + GlcNAc-pyrophosphoryldecaprenol (R12075, EC 2.7.8.35). Catalysed by UDP-GlcNAc:undecaprenyl-phosphate/decaprenyl-phosphate GlcNAc-1-phosphate transferase: rpgG (SmuNN2025_1711).
1D-myo-Inositol 3-phosphate <=> myo-Inositol. 1D-myo-Inositol 3-phosphate + H2O <=> myo-Inositol + Orthophosphate (R01187, EC 3.1.3.25). Catalysed by myo-inositol-1(or 4)-monophosphatase: SmuNN2025_0902.
Dihydrolipoylprotein <=> Lipoylprotein. Dihydrolipoylprotein + NAD+ <=> Lipoylprotein + NADH + H+ (R03815, EC 1.8.1.4). Catalysed by dihydrolipoyl dehydrogenase: adhD, pdhD.
UDP-alpha-D-galactose <=> UDP-glucose. UDP-glucose <=> UDP-alpha-D-galactose (R00291, EC 5.1.3.2). Catalysed by UDP-glucose 4-epimerase: galE (SmuNN2025_1127), SmuNN2025_1807.
1-Acyl-sn-glycerol 3-phosphate <=> Phosphatidate. Phosphatidate + CoA <=> 1-Acyl-sn-glycerol 3-phosphate + Acyl-CoA (R02241, EC 2.3.1.51). Catalysed by 1-acyl-sn-glycerol-3-phosphate acyltransferase: SmuNN2025_1365.
(S)-1-Pyrroline-5-carboxylate <=> L-Proline. L-Proline + NAD+ <=> (S)-1-Pyrroline-5-carboxylate + NADH + H+ (R01248, EC 1.5.1.2). Catalysed by pyrroline-5-carboxylate reductase: proC.
Succinate semialdehyde <=> Succinate. Succinate semialdehyde + NAD+ + H2O <=> Succinate + NADH + H+ (R00713, EC 1.2.1.16). Catalysed by succinate-semialdehyde dehydrogenase / glutarate-semialdehyde dehydrogenase: SmuNN2025_1863.
Succinate semialdehyde <=> Succinate. Succinate semialdehyde + NADP+ + H2O <=> Succinate + NADPH + H+ (R00714, EC 1.2.1.16, 1.2.1.79). Catalysed by succinate-semialdehyde dehydrogenase / glutarate-semialdehyde dehydrogenase: SmuNN2025_1863.
alpha-D-Glucose 6-phosphate <=> D-Glucose 1-phosphate. D-Glucose 1-phosphate <=> alpha-D-Glucose 6-phosphate (R00959, EC 5.4.2.2). Catalysed by phosphoglucomutase: pgm.
Phosphatidate <=> CDP-diacylglycerol. CTP + Phosphatidate <=> Diphosphate + CDP-diacylglycerol (R01799, EC 2.7.7.41). Catalysed by phosphatidate cytidylyltransferase: cdsA (SmuNN2025_0352).
L-Arogenate <=> L-Phenylalanine. L-Arogenate <=> L-Phenylalanine + H2O + CO2 (R00691, EC 4.2.1.51). Catalysed by prephenate dehydratase: pheA.
UDP-N-acetyl-alpha-D-glucosamine <=> UDP-N-acetyl-D-mannosamine (R00420, EC 5.1.3.14). Catalysed by UDP-N-acetylglucosamine 2-epimerase (non-hydrolysing): epsC (SmuNN2025_0665).
D-Ribose 5-phosphate <=> 5-Phospho-alpha-D-ribose 1-diphosphate. ATP + D-Ribose 5-phosphate <=> AMP + 5-Phospho-alpha-D-ribose 1-diphosphate (R01049, EC 2.7.6.1). Catalysed by ribose-phosphate pyrophosphokinase: prs (SmuNN2025_0019), krpS (SmuNN2025_0985).
2-Oxoadipate <=> Glutaryl-CoA. 2-Oxoadipate + CoA + NAD+ <=> Glutaryl-CoA + CO2 + NADH + H+ (R01933, EC 1.2.1.-). Catalysed by dihydrolipoyl dehydrogenase: adhD, pdhD.
Malonyl-[acyl-carrier protein] + Hexadecanoyl-[acp] <=> 3-Oxostearoyl-[acp]. Hexadecanoyl-[acp] + Malonyl-[acyl-carrier protein] <=> 3-Oxostearoyl-[acp] + Acyl-carrier protein + CO2 (R07762, EC 2.3.1.179). Catalysed by 3-oxoacyl-[acyl-carrier-protein] synthase II: fabF, SmuNN2025_1659.
3-Oxostearoyl-[acp] <=> (3R)-3-Hydroxyoctadecanoyl-[acyl-carrier protein]. 3-Oxostearoyl-[acp] + NADPH + H+ <=> (3R)-3-Hydroxyoctadecanoyl-[acyl-carrier protein] + NADP+ (R07763, EC 1.1.1.100). Catalysed by 3-oxoacyl-[acyl-carrier protein] reductase: fabG.
(3R)-3-Hydroxyoctadecanoyl-[acyl-carrier protein] <=> (2E)-Octadecenoyl-[acp]. (3R)-3-Hydroxyoctadecanoyl-[acyl-carrier protein] <=> (2E)-Octadecenoyl-[acp] + H2O (R07764, EC 2.3.1.-, 4.2.1.-). Catalysed by 3-hydroxyacyl-[acyl-carrier-protein] dehydratase: fabZ.
(2E)-Octadecenoyl-[acp] <=> Octadecanoyl-[acyl-carrier protein]. (2E)-Octadecenoyl-[acp] + NADH + H+ <=> Octadecanoyl-[acyl-carrier protein] + NAD+ (R07765, EC 1.3.1.9). Catalysed by enoyl-[acyl-carrier protein] reductase II: SmuNN2025_0381.
Octanoic acid <=> [Lipoyl-carrier protein E2]-N6-octanoyl-L-lysine. ATP + Octanoic acid + Lipoyl-carrier protein E2 <=> [Lipoyl-carrier protein E2]-N6-octanoyl-L-lysine + AMP + Diphosphate (R12429, EC 6.3.1.20). Catalysed by lipoate---protein ligase: lplA (SmuNN2025_0119).
Retinol <=> Retinal. Retinol + NAD+ <=> Retinal + NADH + H+ (R02124, EC 1.1.1.1). Catalysed by S-(hydroxymethyl)glutathione dehydrogenase / alcohol dehydrogenase: SmuNN2025_0109.
CoA <=> Acyl-carrier protein. CoA + Apo-[acyl-carrier protein] <=> Adenosine 3',5'-bisphosphate + Acyl-carrier protein (R01625, EC 2.7.8.7, 2.7.8.-). Catalysed by holo-[acyl-carrier protein] synthase: acpS (SmuNN2025_0302); 4'-phosphopantetheinyl transferase: SmuNN2025_1649.
Propanoyl-CoA <=> Propanoyl phosphate. Propanoyl-CoA + Orthophosphate <=> Propanoyl phosphate + CoA (R00921, EC 2.3.1.8). Catalysed by phosphate acetyltransferase: SmuNN2025_0990.
L-Glutamate <=> L-Glutamine. L-Glutamine + H2O <=> L-Glutamate + Ammonia (R00256, EC 6.3.5.5). Catalysed by carbamoyl-phosphate synthase large subunit: carB; carbamoyl-phosphate synthase small subunit: pyrA.
2-Oxoglutaramate <=> 2-Oxoglutarate. 2-Oxoglutaramate + H2O <=> 2-Oxoglutarate + Ammonia (R00269, EC 3.5.1.3). Catalysed by omega-amidase: cnhA (SmuNN2025_0215).
L-Glutamate <=> D-Glutamate (R00260, EC 5.1.1.3). Catalysed by glutamate racemase: murI (SmuNN2025_0403).
2-Oxoglutarate <=> L-Glutamate. 2 L-Glutamate + NADP+ <=> L-Glutamine + 2-Oxoglutarate + NADPH + H+ (R00114, EC 1.4.1.13). Catalysed by glutamate synthase (NADPH) large chain: gltA; glutamate synthase (NADPH) small chain: gltB.
Pyridoxine <=> Pyridoxine phosphate. ATP + Pyridoxine <=> ADP + Pyridoxine phosphate (R01909, EC 2.7.1.35). Catalysed by pyridoxine kinase: SmuNN2025_0071, SmuNN2025_1075.
Acetyl phosphate <=> Acetate. Acetyl phosphate + H2O <=> Acetate + Orthophosphate (R00317, EC 3.6.1.7). Catalysed by acylphosphatase: SmuNN2025_0397.
Pyruvate <=> Acetyl-CoA. Pyruvate + CoA + NAD+ <=> Acetyl-CoA + CO2 + NADH + H+ (R00209, EC 1.2.1.104). Catalysed by pyruvate dehydrogenase E1 component subunit alpha: SmuNN2025_0115; pyruvate dehydrogenase E1 component subunit beta: SmuNN2025_0116; dihydrolipoyl dehydrogenase: adhD, pdhD; pyruvate dehydrogenase E2 component (dihydrolipoyllysine-residue acetyltransferase): SmuNN2025_0117, pdhC (SmuNN2025_0680).
Pyruvate <=> Acetyl-CoA. Acetyl-CoA + Formate <=> CoA + Pyruvate (R00212, EC 2.3.1.54). Catalysed by formate C-acetyltransferase: pf1 (SmuNN2025_1558).
Pyruvate <=> (S)-Lactate. (S)-Lactate + NAD+ <=> Pyruvate + NADH + H+ (R00703, EC 1.1.1.27). Catalysed by L-lactate dehydrogenase: ldh (SmuNN2025_0926).
Pyruvate <=> L-Cysteine. L-Cysteine + H2O <=> Hydrogen sulfide + Pyruvate + Ammonia (R00782, EC 4.4.1.13). Catalysed by cysteine-S-conjugate beta-lyase: metC.
L-Cystine <=> Thiocysteine. L-Cystine + H2O <=> Pyruvate + Ammonia + Thiocysteine (R02408, EC 4.4.1.13). Catalysed by cysteine-S-conjugate beta-lyase: metC.
D-Alanine <=> D-Alanyl-D-alanine. ATP + 2 D-Alanine <=> ADP + Orthophosphate + D-Alanyl-D-alanine (R01150, EC 6.3.2.4). Catalysed by D-alanine-D-alanine ligase: ddl (SmuNN2025_1379).
D-Alanine <=> O-D-Alanyl-poly(ribitol phosphate). ATP + D-Alanine + Poly(ribitol phosphate) <=> AMP + Diphosphate + O-D-Alanyl-poly(ribitol phosphate) (R02718, EC 6.1.1.13). Catalysed by D-alanine--poly(phosphoribitol) ligase subunit 1: dltA (SmuNN2025_0428); D-alanine--poly(phosphoribitol) ligase subunit 2: dltC (SmuNN2025_0430).
L-Cysteine + [Enzyme]-cysteine <=> [Enzyme]-S-sulfanylcysteine. [Enzyme]-cysteine + L-Cysteine <=> [Enzyme]-S-sulfanylcysteine + L-Alanine (R07460, EC 2.8.1.7). Catalysed by cysteine desulfurase: SmuNN2025_0984, SmuNN2025_1173.
Phosphoenolpyruvate <=> Pyruvate. Nucleoside triphosphate + Pyruvate <=> NDP + Phosphoenolpyruvate (R02320, EC 2.7.1.40). Catalysed by pyruvate kinase: pykF.
Oxaloacetate <=> Pyruvate. Oxaloacetate + 2 Sodium cation <=> Pyruvate + CO2 + 2 Sodium cation (R12212, EC 7.2.4.2). Catalysed by oxaloacetate decarboxylase (Na+ extruding) subunit alpha: pycB (SmuNN2025_1000); carboxybiotin decarboxylase: oadB (SmuNN2025_1006).
2-Oxoglutarate <=> Succinyl-CoA. 2-Oxoglutarate + CoA + NAD+ <=> Succinyl-CoA + CO2 + NADH + H+ (R08549, EC 1.2.1.105). Catalysed by dihydrolipoyl dehydrogenase: adhD, pdhD.
2-Phenylacetamide <=> Phenylacetic acid. 2-Phenylacetamide + H2O <=> Phenylacetic acid + Ammonia (R02540, EC 3.5.1.4). Catalysed by amidase: nylA (SmuNN2025_0835).
GTP <=> Guanosine 3'-diphosphate 5'-triphosphate. ATP + GTP <=> AMP + Guanosine 3'-diphosphate 5'-triphosphate (R00429, EC 2.7.6.5). Catalysed by GTP diphosphokinase / guanosine-3',5'-bis(diphosphate) 3'-diphosphatase: relA (SmuNN2025_1790); GTP pyrophosphokinase: SmuNN2025_0987, SmuNN2025_1101.
Guanosine 3',5'-bis(diphosphate) <=> GDP. Guanosine 3',5'-bis(diphosphate) + H2O <=> GDP + Diphosphate (R00336, EC 3.1.7.2). Catalysed by GTP diphosphokinase / guanosine-3',5'-bis(diphosphate) 3'-diphosphatase: relA.
GDP <=> GTP. GTP + Pyruvate <=> GDP + Phosphoenolpyruvate (R00430, EC 2.7.1.40). Catalysed by pyruvate kinase: pykF.
Guanine <=> GMP. GMP + Diphosphate <=> Guanine + 5-Phospho-alpha-D-ribose 1-diphosphate (R01229, EC 2.4.2.8). Catalysed by hypoxanthine phosphoribosyltransferase: hprT (SmuNN2025_0012).
Xanthine <=> Xanthosine 5'-phosphate. Xanthosine 5'-phosphate + Diphosphate <=> Xanthine + 5-Phospho-alpha-D-ribose 1-diphosphate (R02142, EC 2.4.2.8). Catalysed by hypoxanthine phosphoribosyltransferase: hprT.
Xanthosine <=> Xanthine. Xanthosine + Orthophosphate <=> Xanthine + alpha-D-Ribose 1-phosphate (R02297, EC 2.4.2.1). Catalysed by purine-nucleoside phosphorylase: punA; purine-nucleoside phosphorylase: deoD.
dGTP <=> dGMP. dGTP + H2O <=> dGMP + Diphosphate (R01855, EC 3.6.1.-). Catalysed by XTP/dITP diphosphohydrolase: SmuNN2025_0404.
dGTP <=> Deoxyguanosine. dGTP + H2O <=> Deoxyguanosine + Triphosphate (R01856, EC 3.1.5.1). Catalysed by dGTPase: SmuNN2025_0370.
Deoxyguanosine <=> Guanine. Deoxyguanosine + Orthophosphate <=> Guanine + 2-Deoxy-D-ribose 1-phosphate (R01969, EC 2.4.2.1). Catalysed by purine-nucleoside phosphorylase: punA; purine-nucleoside phosphorylase: deoD.
GTP <=> dGTP. GTP + Formate <=> dGTP + CO2 + H2O (R11633, EC 1.1.98.6). Catalysed by ribonucleoside-triphosphate reductase (formate): nrdD (SmuNN2025_1815).
Dihydrofolate <=> Folate. Dihydrofolate + NAD+ <=> Folate + NADH + H+ (R02235, EC 1.5.1.3). Catalysed by dihydrofolate reductase: dfrA.
Folate <=> Tetrahydrofolate. Tetrahydrofolate + 2 NAD+ <=> Folate + 2 NADH + 2 H+ (R00937, EC 1.5.1.3). Catalysed by dihydrofolate reductase: dfrA.
Folinic acid <=> 5,10-Methenyltetrahydrofolate. ATP + Folinic acid + H+ <=> ADP + Orthophosphate + 5,10-Methenyltetrahydrofolate (R02301, EC 6.3.3.2). Catalysed by 5-formyltetrahydrofolate cyclo-ligase: SmuNN2025_1629.
Tetrahydrofolate <=> 10-Formyltetrahydrofolate. L-Methionyl-tRNA + 10-Formyltetrahydrofolate <=> Tetrahydrofolate + N-Formylmethionyl-tRNA (R03940, EC 2.1.2.9). Catalysed by methionyl-tRNA formyltransferase: SmuNN2025_1490.
Tetrahydrofolate <=> 5,10-Methenyltetrahydrofolate. 5'-Phosphoribosylglycinamide + 5,10-Methenyltetrahydrofolate + H2O <=> 5'-Phosphoribosyl-N-formylglycinamide + Tetrahydrofolate (R04326, EC 2.1.2.2). Catalysed by phosphoribosylglycinamide formyltransferase 1: SmuNN2025_0030.
Folate <=> Tetrahydrofolate. Tetrahydrofolate + 2 NADP+ <=> Folate + 2 NADPH + 2 H+ (R00940, EC 1.5.1.3). Catalysed by dihydrofolate reductase: dfrA.
Dihydrofolate <=> Folate. Dihydrofolate + NADP+ <=> Folate + NADPH + H+ (R02236, EC 1.5.1.3). Catalysed by dihydrofolate reductase: dfrA.
L-Methionine <=> Methanethiol. O-Acetyl-L-homoserine + Methanethiol <=> L-Methionine + Acetate (R00651, EC 2.5.1.49). Catalysed by O-acetylhomoserine (thiol)-lyase: cysD (SmuNN2025_0871).
P1,P4-Bis(5'-adenosyl)tetraphosphate <=> ADP. P1,P4-Bis(5'-adenosyl)tetraphosphate + H2O <=> 2 ADP (R00125, EC 3.6.1.41). Catalysed by bis(5'-nucleosyl)-tetraphosphatase (symmetrical): SmuNN2025_0340.
Adenosine <=> Adenine. Adenosine + Orthophosphate <=> Adenine + alpha-D-Ribose 1-phosphate (R01561, EC 2.4.2.1). Catalysed by purine-nucleoside phosphorylase: punA; purine-nucleoside phosphorylase: deoD.
AMP <=> Adenine. AMP + Diphosphate <=> Adenine + 5-Phospho-alpha-D-ribose 1-diphosphate (R00190, EC 2.4.2.7). Catalysed by adenine phosphoribosyltransferase: aptA (SmuNN2025_0641).
dATP <=> dADP. dATP + Pyruvate <=> dADP + Phosphoenolpyruvate (R01138, EC 2.7.1.40). Catalysed by pyruvate kinase: pykF.
dADP <=> dAMP. ATP + dAMP <=> ADP + dADP (R01547, EC 2.7.4.3). Catalysed by adenylate kinase: adk.
Deoxyadenosine <=> Deoxyinosine. Deoxyadenosine + H2O <=> Deoxyinosine + Ammonia (R02556, EC 3.5.4.4). Catalysed by adenosine deaminase: add.
Deoxyadenosine <=> Adenine. Deoxyadenosine + Orthophosphate <=> Adenine + 2-Deoxy-D-ribose 1-phosphate (R02557, EC 2.4.2.1). Catalysed by purine-nucleoside phosphorylase: punA; purine-nucleoside phosphorylase: deoD.
ATP <=> dATP. ATP + Formate <=> dATP + CO2 + H2O (R11634, EC 1.1.98.6). Catalysed by ribonucleoside-triphosphate reductase (formate): nrdD.
L-Methionine <=> L-Methionine S-oxide. L-Methionine + Thioredoxin disulfide + H2O <=> L-Methionine S-oxide + Thioredoxin (R02025, EC 1.8.4.14). Catalysed by L-methionine (R)-S-oxide reductase: SmuNN2025_0527.
1-(5'-Phosphoribosyl)-5-amino-4-imidazolecarboxamide <=> 5-Amino-4-imidazolecarboxyamide. 1-(5'-Phosphoribosyl)-5-amino-4-imidazolecarboxamide + Diphosphate <=> 5-Amino-4-imidazolecarboxyamide + 5-Phospho-alpha-D-ribose 1-diphosphate (R04378, EC 2.4.2.7). Catalysed by adenine phosphoribosyltransferase: aptA.
Hypoxanthine <=> Deoxyinosine. Deoxyinosine + Orthophosphate <=> Hypoxanthine + 2-Deoxy-D-ribose 1-phosphate (R02748, EC 2.4.2.1). Catalysed by purine-nucleoside phosphorylase: punA; purine-nucleoside phosphorylase: deoD.
IMP <=> Hypoxanthine. IMP + Diphosphate <=> Hypoxanthine + 5-Phospho-alpha-D-ribose 1-diphosphate (R01132, EC 2.4.2.8). Catalysed by hypoxanthine phosphoribosyltransferase: hprT.
Dimethylallyl diphosphate <=> tRNA containing 6-isopentenyladenosine. Dimethylallyl diphosphate + tRNA adenine <=> Diphosphate + tRNA containing 6-isopentenyladenosine (R01122, EC 2.5.1.75). Catalysed by tRNA dimethylallyltransferase: miaA (SmuNN2025_0632).
3-Methyl-2-oxobutanoic acid <=> L-Valine. L-Valine + Pyruvate <=> 3-Methyl-2-oxobutanoic acid + L-Alanine (R01215, EC 2.6.1.66). Catalysed by alanine-synthesizing transaminase: yfbQ.
2-Oxobutanoate <=> Propanoyl-CoA. 2-Oxobutanoate + CoA <=> Propanoyl-CoA + Formate (R06987, EC 2.3.1.54). Catalysed by formate C-acetyltransferase: pf1.
D-Fructose <=> D-Fructose 6-phosphate. ATP + D-Fructose <=> ADP + D-Fructose 6-phosphate (R00760, EC 2.7.1.4). Catalysed by fructokinase: scrK (SmuNN2025_0297).
D-Fructose 1-phosphate <=> Glycerone phosphate. D-Fructose 1-phosphate <=> Glycerone phosphate + D-Glyceraldehyde (R02568, EC 4.1.2.13). Catalysed by fructose-bisphosphate aldolase, class II: fbaA, SmuNN2025_1458.
D-Fructose 1-phosphate <=> D-Fructose 1,6-bisphosphate. ATP + D-Fructose 1-phosphate <=> ADP + D-Fructose 1,6-bisphosphate (R13203, EC 2.7.1.56). Catalysed by 1-phosphofructokinase: pfkB (SmuNN2025_1145).
D-Mannose <=> D-Mannose 6-phosphate. Protein N(pi)-phospho-L-histidine + D-Mannose <=> Protein histidine + D-Mannose 6-phosphate (R02630, EC 2.7.1.191). Catalysed by mannose PTS system EIIAB component: ptnA (SmuNN2025_0265); mannose PTS system EIIC component: SmuNN2025_0094, ptnC (SmuNN2025_0264); mannose PTS system EIID component: SmuNN2025_0095, SmuNN2025_0263.
D-Fructose <=> D-Fructose 1-phosphate. Protein N(pi)-phospho-L-histidine + D-Fructose <=> Protein histidine + D-Fructose 1-phosphate (R03232, EC 2.7.1.202). Catalysed by fructose PTS system EIIA component: SmuNN2025_0105; fructose PTS system EIIBC or EIIC component: SmuNN2025_0104, SmuNN2025_1144.
beta-D-Glucose <=> beta-D-Glucose 6-phosphate. ATP + beta-D-Glucose <=> ADP + beta-D-Glucose 6-phosphate (R01600, EC 2.7.1.2). Catalysed by glucokinase: glk.
CMP <=> Cytidine. CMP + H2O <=> Cytidine + Orthophosphate (R00511, EC 3.1.3.-). Catalysed by pyrimidine 5'-nucleotidase: SmuNN2025_0811.
Cytidine <=> Uridine. Cytidine + H2O <=> Uridine + Ammonia (R01878, EC 3.5.4.5). Catalysed by cytidine deaminase: cdd (SmuNN2025_0919).
Cytidine <=> Cytosine. Cytidine + Orthophosphate <=> Cytosine + alpha-D-Ribose 1-phosphate (R02296, EC 2.4.2.2). Catalysed by pyrimidine-nucleoside phosphorylase: pdp.
CMP <=> Cytidine. ATP + Cytidine <=> ADP + CMP (R00513, EC 2.7.1.48). Catalysed by uridine kinase: urk (SmuNN2025_0724).
CMP <=> Cytidine. UTP + Cytidine <=> UDP + CMP (R00516). Catalysed by uridine kinase: urk.
CMP <=> Cytidine. GTP + Cytidine <=> GDP + CMP (R00517, EC 2.7.1.48). Catalysed by uridine kinase: urk.
CMP <=> Cytidine. dATP + Cytidine <=> dADP + CMP (R01548). Catalysed by uridine kinase: urk.
CMP <=> Cytidine. dGTP + Cytidine <=> dGDP + CMP (R02091). Catalysed by uridine kinase: urk.
CMP <=> Cytidine. dCTP + Cytidine <=> dCDP + CMP (R02371). Catalysed by uridine kinase: urk.
CMP <=> Cytidine. dUTP + Cytidine <=> dUDP + CMP (R02372). Catalysed by uridine kinase: urk.
CDP <=> CMP. ATP + CMP <=> ADP + CDP (R00512, EC 2.7.4.25). Catalysed by CMP/dCMP kinase: cmk (SmuNN2025_1303).
dUDP <=> dUMP. ATP + dUMP <=> ADP + dUDP (R02098, EC 2.7.4.9). Catalysed by dTMP kinase: kthY.
dUMP <=> dCMP. dCMP + H2O <=> dUMP + Ammonia (R01663, EC 3.5.4.12). Catalysed by dCMP deaminase: comEB (SmuNN2025_0289).
dUTP <=> UTP. UTP + Formate <=> dUTP + CO2 + H2O (R11635, EC 1.1.98.6). Catalysed by ribonucleoside-triphosphate reductase (formate): nrdD.
CTP <=> dCTP. CTP + Formate <=> dCTP + CO2 + H2O (R11636, EC 1.1.98.6). Catalysed by ribonucleoside-triphosphate reductase (formate): nrdD.
Glutaconyl-1-CoA <=> Crotonoyl-CoA. Glutaconyl-1-CoA <=> Crotonoyl-CoA + CO2 (R03028, EC 1.3.8.6, 7.2.4.5). Catalysed by carboxybiotin decarboxylase: oadB.
L-Serine <=> 5,10-Methylenetetrahydromethanopterin. L-Serine + 5,6,7,8-Tetrahydromethanopterin <=> 5,10-Methylenetetrahydromethanopterin + Glycine + H2O (R09099, EC 2.1.2.1). Catalysed by glycine hydroxymethyltransferase: glyA.
Hydroxyproline <=> L-1-Pyrroline-3-hydroxy-5-carboxylate. Hydroxyproline + NAD+ <=> L-1-Pyrroline-3-hydroxy-5-carboxylate + NADH + H+ (R03291, EC 1.5.1.2). Catalysed by pyrroline-5-carboxylate reductase: proC.
Hydroxyproline <=> L-1-Pyrroline-3-hydroxy-5-carboxylate. Hydroxyproline + NADP+ <=> L-1-Pyrroline-3-hydroxy-5-carboxylate + NADPH + H+ (R03293, EC 1.5.1.2). Catalysed by pyrroline-5-carboxylate reductase: proC.
alpha-D-Ribose 1-phosphate <=> D-Ribose 5-phosphate (R01057, EC 5.4.2.2, 5.4.2.7). Catalysed by phosphoglucomutase: pgm; phosphopentomutase: deoB (SmuNN2025_0822).
UMP <=> Uridine. UMP + H2O <=> Uridine + Orthophosphate (R00963, EC 3.1.3.-). Catalysed by pyrimidine 5'-nucleotidase: SmuNN2025_0811.
UMP <=> Uracil. UMP + Diphosphate <=> Uracil + 5-Phospho-alpha-D-ribose 1-diphosphate (R00966, EC 2.4.2.9). Catalysed by uracil phosphoribosyltransferase: upp (SmuNN2025_0444); pyrimidine operon attenuation protein / uracil phosphoribosyltransferase: pyrR (SmuNN2025_1159).
UMP <=> Uridine. UTP + Uridine <=> UDP + UMP (R00967). Catalysed by uridine kinase: urk.
UMP <=> Uridine. GTP + Uridine <=> GDP + UMP (R00968, EC 2.7.1.48). Catalysed by uridine kinase: urk.
UMP <=> Uridine. ITP + Uridine <=> IDP + UMP (R00970). Catalysed by uridine kinase: urk.
UMP <=> Uridine. dGTP + Uridine <=> dGDP + UMP (R01880). Catalysed by uridine kinase: urk.
UMP <=> Uridine. dTTP + Uridine <=> dTDP + UMP (R02097). Catalysed by uridine kinase: urk.
UMP <=> Uridine. dCTP + Uridine <=> dCDP + UMP (R02327). Catalysed by uridine kinase: urk.
UMP <=> Uridine. dUTP + Uridine <=> dUDP + UMP (R02332). Catalysed by uridine kinase: urk.
Thiamin diphosphate <=> Thiamin monophosphate. Thiamin diphosphate + H2O <=> Thiamin monophosphate + Orthophosphate (R00615, EC 3.6.1.-). Catalysed by ribosome biogenesis GTPase / thiamine phosphate phosphatase: SmuNN2025_1599.
Thiamin diphosphate <=> Thiamin triphosphate. Thiamin diphosphate + ADP <=> Thiamin triphosphate + AMP (R11319, EC 2.7.4.3). Catalysed by adenylate kinase: adk.
Inositol 1-phosphate <=> myo-Inositol. Inositol 1-phosphate + H2O <=> myo-Inositol + Orthophosphate (R01185, EC 3.1.3.25). Catalysed by myo-inositol-1(or 4)-monophosphatase: SmuNN2025_0902.
Menaquinone <=> Menaquinol. Menaquinone + H+ + NADH <=> Menaquinol + NAD+ (R02964, EC 1.6.5.2). Catalysed by NAD(P)H dehydrogenase (quinone): SmuNN2025_0681; NAD(P)H dehydrogenase (quinone): SmuNN2025_1212.
L-Homocysteine <=> L-Methionine. S-Methyl-L-methionine + L-Homocysteine <=> 2 L-Methionine (R11063, EC 2.1.1.10). Catalysed by homocysteine S-methyltransferase: mmuM (SmuNN2025_1077).
UDP-N-acetylmuramoyl-L-alanyl-gamma-D-glutamyl-meso-2,6-diaminopimelate <=> UDP-N-acetylmuramoyl-L-alanyl-D-glutamyl-6-carboxy-L-lysyl-D-alanyl-D-alanine. ATP + UDP-N-acetylmuramoyl-L-alanyl-gamma-D-glutamyl-meso-2,6-diaminopimelate + D-Alanyl-D-alanine <=> ADP + Orthophosphate + UDP-N-acetylmuramoyl-L-alanyl-D-glutamyl-6-carboxy-L-lysyl-D-alanyl-D-alanine (R04617, EC 6.3.2.10). Catalysed by UDP-N-acetylmuramoyl-tripeptide--D-alanyl-D-alanine ligase: murF (SmuNN2025_1376).
UDP-N-acetylmuramoyl-L-alanyl-D-glutamyl-6-carboxy-L-lysyl-D-alanyl-D-alanine <=> Undecaprenyl-diphospho-N-acetylmuramoyl-L-alanyl-D-glutamyl-meso-2,6-diaminopimeloyl-D-alanyl-D-alanine. UDP-N-acetylmuramoyl-L-alanyl-D-glutamyl-6-carboxy-L-lysyl-D-alanyl-D-alanine + di-trans,poly-cis-Undecaprenyl phosphate <=> UMP + Undecaprenyl-diphospho-N-acetylmuramoyl-L-alanyl-D-glutamyl-meso-2,6-diaminopimeloyl-D-alanyl-D-alanine (R05630, EC 2.7.8.13). Catalysed by phospho-N-acetylmuramoyl-pentapeptide-transferase: mraY (SmuNN2025_1512).
Undecaprenyl-diphospho-N-acetylmuramoyl-L-alanyl-D-glutamyl-meso-2,6-diaminopimeloyl-D-alanyl-D-alanine <=> Undecaprenyl-diphospho-N-acetylmuramoyl-(N-acetylglucosamine)-L-alanyl-D-glutamyl-meso-2,6-diaminopimeloyl-D-alanyl-D-alanine. Undecaprenyl-diphospho-N-acetylmuramoyl-L-alanyl-D-glutamyl-meso-2,6-diaminopimeloyl-D-alanyl-D-alanine + UDP-N-acetyl-alpha-D-glucosamine <=> Undecaprenyl-diphospho-N-acetylmuramoyl-(N-acetylglucosamine)-L-alanyl-D-glutamyl-meso-2,6-diaminopimeloyl-D-alanyl-D-alanine + UDP (R05032, EC 2.4.1.227). Catalysed by UDP-N-acetylglucosamine--N-acetylmuramyl-(pentapeptide) pyrophosphoryl-undecaprenol N-acetylglucosamine transferase: murG (SmuNN2025_1423).
Sucrose <=> D-Glucose + D-Fructose. Sucrose + H2O <=> D-Fructose + D-Glucose (R00801, EC 3.2.1.26). Catalysed by beta-fructofuranosidase: scrB (SmuNN2025_0295).
Sucrose <=> D-Glucose 1-phosphate. Sucrose + Orthophosphate <=> D-Fructose + D-Glucose 1-phosphate (R00803, EC 2.4.1.7). Catalysed by sucrose phosphorylase: gtfA (SmuNN2025_1133).
Sucrose <=> D-Fructose. Sucrose + Dextran <=> D-Fructose + Dextran (R02120, EC 2.4.1.5). Catalysed by dextransucrase: gtfC (SmuNN2025_1017), gtfB (SmuNN2025_1018), gtfD (SmuNN2025_1113).
alpha,alpha'-Trehalose 6-phosphate <=> D-Glucose. H2O + alpha,alpha'-Trehalose 6-phosphate <=> D-Glucose + D-Glucose 6-phosphate (R00837, EC 3.2.1.93). Catalysed by trehalose-6-phosphate hydrolase: treA (SmuNN2025_1784).
O-Succinyl-L-homoserine <=> 2-Oxobutanoate. O-Succinyl-L-homoserine + H2O <=> 2-Oxobutanoate + Succinate + Ammonia (R00999, EC 2.5.1.48). Catalysed by cystathionine gamma-synthase: metB.
O-Succinyl-L-homoserine <=> L-Homocysteine. O-Succinyl-L-homoserine + Hydrogen sulfide <=> L-Homocysteine + Succinate (R01288, EC 2.5.1.48). Catalysed by cystathionine gamma-synthase: metB.
(Indol-3-yl)acetamide <=> Indole-3-acetate. (Indol-3-yl)acetamide + H2O <=> Indole-3-acetate + Ammonia (R03096, EC 3.5.1.4). Catalysed by amidase: nylA.
